One subsystem of GCA_006742065.1 (dienerlab/2026_strain_course), a genome-scale metabolic model of an organism or community that the file does not name: 6 reactions and 2 genes.

1. Nicotinate-nucleotide:dimethylbenzimidazole phospho-D-ribosyltransferase, EC 2.4.2.21
   Nicotinate ribonucleotide + Dimethylbenzimidazole <=> H+ + Niacin + alpha-Ribazole 5'-phosphate  (cytosol)
   Genes: AP019716_1_3436

2. alpha-ribazole 5-phosphate phosphatase, EC 3.1.3.73
   H2O + alpha-Ribazole 5'-phosphate => Phosphate + alpha-Ribazole  (cytosol)

3. Adenosylcobalamin 5'-phosphate synthase, EC 2.7.8.26
   alpha-Ribazole + Adenosylcobinamide-GDP <=> H+ + GMP + Calomide  (cytosol)
   Genes: AP019716_1_3434

4. Nicotinate-nucleotide 5-hydroxybenzimidazole phosphoribosyltransferase, EC 2.4.2.21
   Nicotinate ribonucleotide + 5-hydroxybenzimidazole => H+ + Niacin + N1-(5-Phospho-alpha-D-ribosyl)-5-hydroxybenzimidazole  (cytosol)
   Genes: AP019716_1_3436

5. adenosylcobinamide-GDP ribazoletransferase, EC 2.7.8.26
   Adenosylcobinamide-GDP + N1-(5-Phospho-alpha-D-ribosyl)-5-hydroxybenzimidazole => H+ + GMP + Coalpha-[alpha-(5-hydroxybenzimidazolyl)]-Cobeta-adenosylcobamide 5'-phosphate  (cytosol)
   Genes: AP019716_1_3434

6. adenosylcobalamin/?-ribazole phosphatase, EC 3.1.3.73
   H2O + Coalpha-[alpha-(5-hydroxybenzimidazolyl)]-Cobeta-adenosylcobamide 5'-phosphate => Phosphate + Coalpha-[alpha-(5-hydroxybenzimidazolyl)]-Cobeta-adenosylcobamide  (cytosol)

Genes: AP019716_1_3436, AP019716_1_3434

Subsystem: 5-methoxybenzimidazolyl adenosylcobamide biosynthesis from adenosylcobinamide-GDP